# Cardiolipin Biosynthesis CL(14:0/20:0/i-20:0/24:0) (SMP0201637, PW203330)

Organism: Homo sapiens
Category: Metabolite Pathway / Metabolic

## Description
Cardiolipin (CL) is an important component of the inner mitochondrial membrane where it constitutes about 20% of the total lipid composition. It is essential for the optimal function of numerous enzymes that are involved in mitochondrial energy metabolism (Wikipedia). Cardiolipin biosynthesis occurs mainly in the mitochondria, but there also exists an alternative synthesis route for CDP-diacylglycerol that takes place in the endoplasmic reticulum. This second route may supplement this pathway. All membrane-localized enzymes are coloured dark green in the image. First, dihydroxyacetone phosphate (or glycerone phosphate) from glycolysis is used by the cytosolic enzyme glycerol-3-phosphate dehydrogenase [NAD(+)] to synthesize sn-glycerol 3-phosphate. Second, the mitochondrial outer membrane enzyme glycerol-3-phosphate acyltransferase esterifies an acyl-group to the sn-1 position of sn-glycerol 3-phosphate to form 1-acyl-sn-glycerol 3-phosphate (lysophosphatidic acid or LPA). Third, the enzyme 1-acyl-sn-glycerol-3-phosphate acyltransferase converts LPA into phosphatidic acid (PA or 1,2-diacyl-sn-glycerol 3-phosphate) by esterifying an acyl-group to the sn-2 position of the glycerol backbone. PA is then transferred to the inner mitochondrial membrane to continue cardiolipin synthesis. Fourth, magnesium-dependent phosphatidate cytidylyltransferase catalyzes the conversion of PA into CDP-diacylglycerol. Fifth, CDP-diacylglycerol--glycerol-3-phosphate 3-phosphatidyltransferase synthesizes phosphatidylglycerophosphate (PGP). Sixth, phosphatidylglycerophosphatase and protein-tyrosine phosphatase dephosphorylates PGP to form phosphatidylglycerol (PG). Last, cardiolipin synthase catalyzes the synthesis of cardiolipin by transferring a phosphatidyl group from a second CDP-diacylglycerol to PG. It requires a divalent metal cation cofactor.

## References
PMID 16678169, PMID 21173190, PMID 22409430, PMID 16460752, PMID 24549054, PMID 7772607, PMID 14702039, PMID 17974005